Ubiquinone and other terpenoid-quinone biosynthesis in Ligilactobacillus salivarius
Subsystem of Lactobacillus salivarius strain AH4231 (Tjmoutinho/Lactobacillus), a genome-scale metabolic model of Ligilactobacillus salivarius. It holds 12 reactions and 6 genes.
The model file names no subsystems; reactions are grouped by the subsystem or pathway that their identifiers have in BiGG, VMH, KEGG or MetaCyc, so a group may be only a fragment of its pathway.

1. L-Tyrosine:2-oxoglutarate aminotransferase, EC 2.6.1.1, 2.6.1.5, 2.6.1.57
   2-Oxoglutarate + L-Tyrosine <=> L-Glutamate + p-hydroxyphenylpyruvate  (cytosol)
   Genes: (1624__SBML_DOTGSBML_DOT__peg_._153 or 1624__SBML_DOTGSBML_DOT__peg_._1539 or 1624__SBML_DOTGSBML_DOT__peg_._654) or 1624__SBML_DOTGSBML_DOT__peg_._841

2. O-Succinylbenzoate:CoA ligase (AMP-forming), EC 6.2.1.26
   ATP + CoA + Succinylbenzoate <=> PPi + AMP + H+ + Succinylbenzoyl-CoA  (cytosol)
   Genes: 1624__SBML_DOTGSBML_DOT__peg_._64

3. 4-(2-carboxyphenyl)-4-oxobutanoyl-CoA dehydratase (cyclizing), EC 4.1.3.36
   H+ + Succinylbenzoyl-CoA => H2O + 1,4-Dihydroxy-2-naphthoyl-CoA  (cytosol)
   Genes: 1624__SBML_DOTGSBML_DOT__peg_._63

4. Chorismate hydroxymutase, EC 5.4.4.2, 5.4.99.6
   Isochorismate => Chorismate  (cytosol)

5. chorismate pyruvate-lyase (4-hydroxybenzoate-forming), EC 4.1.3.40
   Chorismate => Pyruvate + 4-Hydroxybenzoate  (cytosol)

6. all-trans-octaprenyl-diphosphate:4-hydroxybenzoate 3-octaprenyltransferase, EC 2.5.1.-, 2.5.1.39
   4-Hydroxybenzoate + Farnesylfarnesylgeraniol => PPi + H+ + 3-Octaprenyl-4-hydroxybenzoate  (cytosol)

7. 3-octaprenyl-4-hydroxybenzoate carboxy-lyase, EC 4.1.1.-
   H+ + 3-Octaprenyl-4-hydroxybenzoate => CO2 + 2-Octaprenylphenol  (cytosol)

8. (1R,6R)-6-hydroxy-2-succinylcyclohexa-2,4-diene-1-carboxylate hydrolyase (2-succinylbenzoate-forming), EC 4.2.1.113
   H2O + Succinylbenzoate => SHCHC  (cytosol)

9. rxn03397_c, EC 2.1.1.201
   S-Adenosyl-L-methionine + 2-Octaprenyl-6-methoxy-1,4-benzoquinone => S-Adenosyl-homocysteine + H+ + 2-Octaprenyl-3-methyl-6-methoxy-1,4-benzoquinone  (cytosol)

10. 2-Octaprenyl-3-methyl-6-methoxy-1,4-benzoquinone ,NADPH2:oxygen oxidoreductase, EC 1.14.13.-
   NADPH + O2 + H+ + 2-Octaprenyl-3-methyl-6-methoxy-1,4-benzoquinone => H2O + NADP + 2-Octaprenyl-3-methyl-5-hydroxy-6-methoxy-1,4-benzoquinone  (cytosol)

11. 3-demethylubiquinone-9 3-o-methyltransferase, EC 2.1.1.64
   S-Adenosyl-L-methionine + 2-Octaprenyl-3-methyl-5-hydroxy-6-methoxy-1,4-benzoquinone => S-Adenosyl-homocysteine + H+ + Ubiquinone-8  (cytosol)

12. S-adenosyl-L-methionine:3-(all-trans-octaprenyl)benzene-1,2-diol 2-O-methyltransferase, EC 2.1.1.222
   S-Adenosyl-L-methionine + 2-Octaprenyl-6-hydroxyphenol => S-Adenosyl-homocysteine + H+ + 2-Octaprenyl-6-methoxyphenol  (cytosol)